Butanoate metabolism in Ralstonia pseudosolanacearum GMI1000
Subsystem of Draft network from reut, a genome-scale metabolic model of Ralstonia pseudosolanacearum GMI1000. It holds 16 reactions and 28 genes.

1. butyrate-CoA ligase/short-chain acyl-CoA synthetase, EC 6.2.1.2
   ATP C10H12N5O13P3 + Coenzyme A + butn -> AMP C10H12N5O7P + Diphosphate + c040coa  (cytosol)

2. polyhydroxyalkanoat e synthase, EC 2.3.1.-
   r3hbcoa <-> Coenzyme A + pbhb  (cytosol)
   Genes: (no_ortholog) or (RSc1631)

3. poly(3-hydroxybutyrate) depolymerase, EC 3.1.1.75
   pbhb + H2O <-> r3rhbb + H+ + r3hbn2  (cytosol)
   Genes: (RSc2149) or (no_ortholog) or (no_ortholog) or (no_ortholog) or (no_ortholog) or (RSc1008)

4. hydroxybutyratedimer hydrolase, EC 3.1.1.22
   r3rhbb + H2O <-> H+ + 2 r3hbn  (cytosol)
   Genes: RSc1334

5. 3-hydroxybutyrate dehydrogenase, EC 1.1.1.30
   r3hbn + Nicotinamide adenine dinucleotide <-> H+ + acac + Nicotinamide adenine dinucleotide - reduced  (cytosol)
   Genes: (RSc1572) or (no_ortholog)

6. 3-oxoacid CoAtransferase, EC 2.8.3.5
   acac + Succinyl-CoA <-> succ + Acetoacetyl-CoA  (cytosol)
   Genes: (RSc1571) or (RSc1570)

7. acetoacetyl-CoA reductase, EC 1.1.1.36
   Nicotinamide adenine dinucleotide phosphate + r3hbcoa <-> H+ + Acetoacetyl-CoA + Nicotinamide adenine dinucleotide phosphate - reduced  (cytosol)
   Genes: (no_ortholog) or (RSc1633) or (no_ortholog)

8. acetaldehyde dehydrogenase, EC 1.2.1.10
   Nicotinamide adenine dinucleotide + butanal + Coenzyme A -> c040coa + Nicotinamide adenine dinucleotide - reduced + H+  (cytosol)
   Genes: (no_ortholog) or (no_ortholog) or (no_ortholog) or (RSp0894)

9. hydroxymethylglutar yl-CoA lyase, EC 4.1.3.4
   3h3mgcoa -> Acetyl-CoA + acac  (cytosol)
   Genes: (no_ortholog) or (no_ortholog) or (no_ortholog) or (RSc0261) or (no_ortholog)

10. acetyl-CoA: 4-hydroxybutanoate CoA transferase (two-step reaction, unclear reaction)
   Acetyl-CoA + 4hbt <-> ac + H2O + 3btecoa  (cytosol)

11. malate decarboxylating oxidoreductase (decarboxylating), EC 1.1.1.83
   Nicotinamide adenine dinucleotide + 3 H+ + dmal -> Nicotinamide adenine dinucleotide - reduced + pyr + CO2  (cytosol)
   Genes: RSp1612

12. 4-hydroxybutyrate dehydrogenase, EC 1.1.1.61
   4hbt + Nicotinamide adenine dinucleotide <-> Succinic semialdehyde + Nicotinamide adenine dinucleotide - reduced + H+  (cytosol)
   Genes: RSc1771

13. acyl dehydratase, EC 4.2.1.-
   H2O + gl1coa <-> hgcoa  (cytosol)
   Genes: (RSc2042) or (no_ortholog) or (RSc2043) or (no_ortholog) or (no_ortholog) or (RSc2872) or (no_ortholog)

14. aldehyde dehydrogenase (butanal, NAD), EC 1.1.1.-
   butanal + Nicotinamide adenine dinucleotide + H2O -> 2 H+ + Nicotinamide adenine dinucleotide - reduced + 1boh  (cytosol)
   Genes: (no_ortholog) or (no_ortholog) or (no_ortholog) or (no_ortholog) or (no_ortholog) or (RSp0505) or (RSc0932) or (RSp1016) or (no_ortholog) or (RSc1034) or (no_ortholog) or (no_ortholog) or (no_ortholog) or (RSp0033) or (no_ortholog) or (RSp1147) or (no_ortholog) or (no_ortholog) or (no_ortholog) or (no_ortholog) or (RSc0486)

15. aldehyde dehydrogenase (NAD+), EC 1.2.1.3
   H2O + 3b1a + Nicotinamide adenine dinucleotide -> Nicotinamide adenine dinucleotide - reduced + 2 H+ + 3but  (cytosol)
   Genes: (no_ortholog) or (no_ortholog) or (no_ortholog) or (RSc2350) or (RSp0226) or (no_ortholog) or (RSp0827) or (no_ortholog) or (no_ortholog) or (no_ortholog) or (no_ortholog) or (no_ortholog) or (no_ortholog) or (RSc3128)

16. maleate isomerase, EC 5.2.1.1
   malte <-> fum  (cytosol)
   Genes: (no_ortholog) or (RSc1822)